Microbial metabolism in diverse environments - Salinimicrobium tongyeongense (part 2 of 2)
KEGG pathway sahn01120
Organism: Salinimicrobium tongyeongense (Prokaryotes > Bacteria > Bacteroidota > Salinimicrobium)
The steps and any description are KEGG's general ones. This genome's genes are matched to them by orthology.
Only part of this genome's gene assignments is listed here.

Further reactions
- Nitrite <=> Nitric oxide. Nitric oxide + H2O + Oxidized azurin <=> Nitrite + Reduced azurin + H+ (R00785, EC 1.7.2.1). Catalysed by nitrite reductase (NO-forming): nirK.
- (Z)-But-2-ene-1,2,3-tricarboxylate <=> (2S,3R)-3-Hydroxybutane-1,2,3-tricarboxylate. (2S,3R)-3-Hydroxybutane-1,2,3-tricarboxylate <=> (Z)-But-2-ene-1,2,3-tricarboxylate + H2O (R04425, EC 4.2.1.99). Catalysed by aconitate hydratase A / 2-methylisocitrate dehydratase: JRG66_03635.
- Nitric oxide <=> Nitrous oxide. 2 Nitric oxide + 2 Ferrocytochrome c + 2 H+ <=> Nitrous oxide + 2 Ferricytochrome c + H2O (R00294, EC 1.7.2.5). Catalysed by nitric oxide reductase subunit B: JRG66_05445.
- Acetaldehyde <=> Acetate. Acetaldehyde + NAD+ + H2O <=> Acetate + NADH + H+ (R00710, EC 1.2.1.3). Catalysed by aldehyde dehydrogenase (NAD+): JRG66_01515.
- Fumarate + Acetoacetate <=> 4-Fumarylacetoacetate. Acetoacetate + Fumarate <=> 4-Fumarylacetoacetate + H2O (R01364, EC 3.7.1.2). Catalysed by fumarylacetoacetase: fahA (JRG66_15250).
- (S)-Malate <=> Glyoxylate. (S)-Malate + CoA <=> Acetyl-CoA + H2O + Glyoxylate (R00472, EC 2.3.3.9). Catalysed by malate synthase: aceB (JRG66_01925).
- Pyruvate <=> Phosphoenolpyruvate. ATP + Pyruvate <=> ADP + Phosphoenolpyruvate (R00200, EC 2.7.1.40). Catalysed by pyruvate kinase: pyk (JRG66_08020).
- Pyruvate <=> Acetyl-CoA. Pyruvate + CoA + NAD+ <=> Acetyl-CoA + CO2 + NADH + H+ (R00209, EC 1.2.1.104). Catalysed by pyruvate dehydrogenase E1 component subunit alpha: pdhA (JRG66_09805); pyruvate dehydrogenase E1 component subunit beta: JRG66_04735; dihydrolipoyl dehydrogenase: lpdA (JRG66_00670), lpdA (JRG66_02350); pyruvate dehydrogenase E2 component (dihydrolipoyllysine-residue acetyltransferase): JRG66_09810.
- Pyruvate <=> Acetyl-CoA. Acetyl-CoA + Formate <=> CoA + Pyruvate (R00212, EC 2.3.1.54). Catalysed by formate C-acetyltransferase: pflB (JRG66_06350).
- Succinate semialdehyde <=> Succinate. Succinate semialdehyde + NAD+ + H2O <=> Succinate + NADH + H+ (R00713, EC 1.2.1.16). Catalysed by succinate-semialdehyde dehydrogenase / glutarate-semialdehyde dehydrogenase: JRG66_13915.
- Succinate semialdehyde <=> Succinate. Succinate semialdehyde + NADP+ + H2O <=> Succinate + NADPH + H+ (R00714, EC 1.2.1.16, 1.2.1.79). Catalysed by succinate-semialdehyde dehydrogenase / glutarate-semialdehyde dehydrogenase: JRG66_13915.
- (S)-3-Hydroxybutanoyl-CoA <=> Acetoacetyl-CoA. (S)-3-Hydroxybutanoyl-CoA + NADP+ <=> Acetoacetyl-CoA + NADPH + H+ (R01976, EC 1.1.1.157). Catalysed by 3-hydroxybutyryl-CoA dehydrogenase: JRG66_15310.
- L-Glutamate <=> L-Glutamine. 2 L-Glutamate + NADP+ <=> L-Glutamine + 2-Oxoglutarate + NADPH + H+ (R00114, EC 1.4.1.13). Catalysed by glutamate synthase (NADPH) large chain: gltB; glutamate synthase (NADPH) small chain: JRG66_08795.
- L-Glutamate <=> 2-Oxoglutarate. L-Glutamate + NAD+ + H2O <=> 2-Oxoglutarate + Ammonia + NADH + H+ (R00243, EC 1.4.1.3). Catalysed by glutamate dehydrogenase (NAD(P)+): JRG66_13450.
- 2-Oxoglutarate <=> Succinyl-CoA. 2-Oxoglutarate + CoA + NAD+ <=> Succinyl-CoA + CO2 + NADH + H+ (R08549, EC 1.2.1.105). Catalysed by 2-oxoglutarate dehydrogenase E1 component: JRG66_08610; dihydrolipoyl dehydrogenase: lpdA; 2-oxoglutarate dehydrogenase E2 component (dihydrolipoamide succinyltransferase): odhB (JRG66_08615), JRG66_12490.
- L-Glutamate <=> L-Glutamyl-tRNA(Glu). tRNA(Glu) + L-Glutamate + ATP <=> L-Glutamyl-tRNA(Glu) + Diphosphate + AMP (R05578, EC 6.1.1.17). Catalysed by glutamyl-tRNA synthetase: JRG66_07255.
- L-Glutamyl-tRNA(Glu) <=> (S)-4-Amino-5-oxopentanoate. L-Glutamyl-tRNA(Glu) + NADPH + H+ <=> (S)-4-Amino-5-oxopentanoate + tRNA(Glu) + NADP+ (R04109, EC 1.2.1.70). Catalysed by glutamyl-tRNA reductase: hemA (JRG66_06810).
- (S)-4-Amino-5-oxopentanoate <=> 5-Aminolevulinate. 5-Aminolevulinate <=> (S)-4-Amino-5-oxopentanoate (R02272, EC 5.4.3.8). Catalysed by glutamate-1-semialdehyde 2,1-aminomutase: hemL (JRG66_04910).
- 5-Aminolevulinate <=> Porphobilinogen. 2 5-Aminolevulinate <=> Porphobilinogen + 2 H2O (R00036, EC 4.2.1.24). Catalysed by porphobilinogen synthase: hemB (JRG66_06835).
- Porphobilinogen <=> Hydroxymethylbilane. 4 Porphobilinogen + H2O <=> Hydroxymethylbilane + 4 Ammonia (R00084, EC 2.5.1.61). Catalysed by hydroxymethylbilane synthase: hemC (JRG66_06815).
- Hydroxymethylbilane <=> Uroporphyrinogen III. Hydroxymethylbilane <=> Uroporphyrinogen III + H2O (R03165, EC 4.2.1.75). Catalysed by uroporphyrinogen-III synthase: JRG66_05750, JRG66_06820.
- Uroporphyrinogen III <=> Precorrin 2. 2 S-Adenosyl-L-methionine + Uroporphyrinogen III <=> 2 S-Adenosyl-L-homocysteine + Precorrin 2 (R03194, EC 2.1.1.107). Catalysed by uroporphyrin-III C-methyltransferase: cobA (JRG66_04570).
- Isocitrate <=> Glyoxylate. Isocitrate <=> Succinate + Glyoxylate (R00479, EC 4.1.3.1). Catalysed by isocitrate/methylisocitrate lyase: JRG66_01920.
- 3-Phospho-D-glycerate <=> 3-Phosphonooxypyruvate. 3-Phospho-D-glycerate + NAD+ <=> 3-Phosphonooxypyruvate + NADH + H+ (R01513, EC 1.1.1.95). Catalysed by D-3-phosphoglycerate dehydrogenase / 2-oxoglutarate reductase: serA (JRG66_00220), JRG66_06410, JRG66_14485.
- D-Glyceraldehyde 3-phosphate <=> 3-Phospho-D-glycerate. D-Glyceraldehyde 3-phosphate + NADP+ + H2O <=> 3-Phospho-D-glycerate + NADPH + H+ (R01058, EC 1.2.1.9). Catalysed by glyceraldehyde-3-phosphate dehydrogenase (NADP+): JRG66_09780.
- Glycerone phosphate <=> Methylglyoxal. Glycerone phosphate <=> Methylglyoxal + Orthophosphate (R01016, EC 4.2.3.3). Catalysed by methylglyoxal synthase: JRG66_02190.
- D-Ribose 5-phosphate <=> 5-Phospho-alpha-D-ribose 1-diphosphate. ATP + D-Ribose 5-phosphate <=> AMP + 5-Phospho-alpha-D-ribose 1-diphosphate (R01049, EC 2.7.6.1). Catalysed by ribose-phosphate pyrophosphokinase: JRG66_02600, JRG66_06480.
- Glutaconyl-1-CoA <=> Crotonoyl-CoA. Glutaconyl-1-CoA <=> Crotonoyl-CoA + CO2 (R03028, EC 1.3.8.6, 7.2.4.5). Catalysed by carboxybiotin decarboxylase: JRG66_07970; glutaconyl-CoA/methylmalonyl-CoA decarboxylase subunit gamma: JRG66_07965.
- L-Serine <=> O-Acetyl-L-serine. L-Serine + Acetyl-CoA <=> O-Acetyl-L-serine + CoA (R00586, EC 2.3.1.30). Catalysed by serine O-acetyltransferase: JRG66_13990.
- L-Serine <=> 5,10-Methylenetetrahydromethanopterin. L-Serine + 5,6,7,8-Tetrahydromethanopterin <=> 5,10-Methylenetetrahydromethanopterin + Glycine + H2O (R09099, EC 2.1.2.1). Catalysed by glycine hydroxymethyltransferase: JRG66_15245.
- 2-Phospho-D-glycerate <=> 3-Phospho-D-glycerate (R01518, EC 5.4.2.12). Catalysed by 2,3-bisphosphoglycerate-independent phosphoglycerate mutase: JRG66_03150.
- alpha-D-Glucose 6-phosphate <=> beta-D-Fructose 6-phosphate (R02740, EC 5.3.1.9). Catalysed by glucose-6-phosphate isomerase: pgi.
- Homogentisate <=> 4-Maleylacetoacetate. Homogentisate + Oxygen <=> 4-Maleylacetoacetate (R02519, EC 1.13.11.5). Catalysed by homogentisate 1,2-dioxygenase: JRG66_08335.
- 2,3-Dihydroxytoluene <=> 2-Hydroxy-6-keto-2,4-heptadienoate. 2,3-Dihydroxytoluene + Oxygen <=> 2-Hydroxy-6-keto-2,4-heptadienoate (R04089, EC 1.13.11.2). Catalysed by catechol 2,3-dioxygenase: JRG66_13145.
- L-Aspartate 4-semialdehyde <=> (2S,4S)-4-Hydroxy-2,3,4,5-tetrahydrodipicolinate. L-Aspartate 4-semialdehyde + Pyruvate <=> (2S,4S)-4-Hydroxy-2,3,4,5-tetrahydrodipicolinate + H2O (R10147, EC 4.3.3.7). Catalysed by 4-hydroxy-tetrahydrodipicolinate synthase: JRG66_15405.
- 3-Hydroxypimeloyl-CoA <=> 3-Oxopimeloyl-CoA. 3-Hydroxypimeloyl-CoA + NAD+ <=> 3-Oxopimeloyl-CoA + NADH + H+ (R05305, EC 1.1.1.35). Catalysed by 3-hydroxyacyl-CoA dehydrogenase: JRG66_10840.
- 3-Oxopimeloyl-CoA <=> Glutaryl-CoA. 3-Oxopimeloyl-CoA + CoA <=> Glutaryl-CoA + Acetyl-CoA (R05586, EC 2.3.1.16). Catalysed by acetyl-CoA acyltransferase: JRG66_10830.
- Ammonia <=> L-Glutamine. ATP + L-Glutamate + Ammonia <=> ADP + Orthophosphate + L-Glutamine (R00253, EC 6.3.1.2). Catalysed by glutamine synthetase: JRG66_11505.
- Acrylic acid <=> Acrylamide. Acrylic acid + Ammonia <=> Acrylamide + H2O (R05551, EC 3.5.1.4). Catalysed by amidase: JRG66_12535.
- 3'-Phosphoadenylyl sulfate <=> Adenylyl sulfate. 3'-Phosphoadenylyl sulfate + H2O <=> Adenylyl sulfate + Orthophosphate (R00508, EC 3.1.3.7). Catalysed by 3'(2'), 5'-bisphosphate nucleotidase: cysQ (JRG66_01190); bifunctional oligoribonuclease and PAP phosphatase NrnA: JRG66_12195.
- Thiosulfate <=> Sulfite. Thiosulfate + Cyanide ion <=> Sulfite + Thiocyanate (R01931, EC 2.8.1.1). Catalysed by thiosulfate sulfurtransferase: JRG66_02225.
- UDP-glucose <=> UDP-glucuronate. UDP-glucose + H2O + 2 NAD+ <=> UDP-glucuronate + 2 NADH + 2 H+ (R00286, EC 1.1.1.22). Catalysed by UDPglucose 6-dehydrogenase: JRG66_01195.
- Ethanol <=> Acetaldehyde. Ethanol + NADP+ <=> Acetaldehyde + NADPH + H+ (R00746, EC 1.1.1.2). Catalysed by alcohol dehydrogenase (NADP+): JRG66_02390.
- D-Fructose 1-phosphate <=> Glycerone phosphate. D-Fructose 1-phosphate <=> Glycerone phosphate + D-Glyceraldehyde (R02568, EC 4.1.2.13). Catalysed by fructose-bisphosphate aldolase, class II: JRG66_00455, fbaA; fructose-bisphosphate aldolase, class I: JRG66_01900.
- D-Glucose 1-phosphate <=> alpha-D-Glucose. D-Glucose 1-phosphate + H2O <=> alpha-D-Glucose + Orthophosphate (R00947, EC 3.1.3.10). Catalysed by glucose-1-phosphatase: JRG66_15470.
- alpha-D-Glucose <=> beta-D-Glucose (R01602, EC 5.1.3.3). Catalysed by aldose 1-epimerase: JRG66_04165, JRG66_11005.
- D-Glucono-1,5-lactone <=> D-Gluconic acid. D-Glucono-1,5-lactone + H2O <=> D-Gluconic acid (R01519, EC 3.1.1.17). Catalysed by gluconolactonase: JRG66_11055.
- beta-D-Glucose <=> beta-D-Glucose 6-phosphate. ATP + beta-D-Glucose <=> ADP + beta-D-Glucose 6-phosphate (R01600, EC 2.7.1.2). Catalysed by glucokinase: JRG66_07385.
- alpha-D-Glucose <=> alpha-D-Glucose 6-phosphate. ATP + alpha-D-Glucose <=> ADP + alpha-D-Glucose 6-phosphate (R01786, EC 2.7.1.2). Catalysed by glucokinase: JRG66_07385.
- Cholesterol <=> Cholest-4-en-3-one. Cholesterol + Oxygen <=> Cholest-4-en-3-one + Hydrogen peroxide (R01459, EC 1.1.3.6). Catalysed by cholesterol oxidase: JRG66_02210.
- D-Glucuronate <=> D-Fructuronate (R01482, EC 5.3.1.12). Catalysed by glucuronate isomerase: uxaC.
- Pyridoxamine <=> Pyridoxal. Pyridoxamine + H2O + Oxygen <=> Pyridoxal + Ammonia + Hydrogen peroxide (R01710, EC 1.4.3.5). Catalysed by pyridoxamine 5'-phosphate oxidase: pdxH (JRG66_02120).
- Pyridoxine <=> Pyridoxal. Pyridoxine + Oxygen <=> Pyridoxal + Hydrogen peroxide (R01711, EC 1.4.3.5). Catalysed by pyridoxamine 5'-phosphate oxidase: pdxH.
- L-Homoserine <=> O-Phospho-L-homoserine. ATP + L-Homoserine <=> ADP + O-Phospho-L-homoserine (R01771, EC 2.7.1.39). Catalysed by homoserine kinase: JRG66_09370.
- O-Phospho-L-homoserine <=> L-Threonine. O-Phospho-L-homoserine + H2O <=> L-Threonine + Orthophosphate (R01466, EC 4.2.3.1). Catalysed by threonine synthase: thrC (JRG66_09365).
- L-Threonine <=> Glycine. L-Threonine <=> Glycine + Acetaldehyde (R00751, EC 4.1.2.48). Catalysed by threonine aldolase: JRG66_12030.
- L-Homoserine <=> L-Aspartate 4-semialdehyde. L-Homoserine + NAD+ <=> L-Aspartate 4-semialdehyde + NADH + H+ (R01773, EC 1.1.1.3). Catalysed by bifunctional aspartokinase / homoserine dehydrogenase 1: JRG66_04600, thrA.
- L-Homoserine <=> L-Aspartate 4-semialdehyde. L-Homoserine + NADP+ <=> L-Aspartate 4-semialdehyde + NADPH + H+ (R01775, EC 1.1.1.3). Catalysed by bifunctional aspartokinase / homoserine dehydrogenase 1: JRG66_04600, thrA.
- epsilon-Caprolactone <=> 6-Hydroxyhexanoic acid. epsilon-Caprolactone + H2O <=> 6-Hydroxyhexanoic acid (R03751, EC 3.1.1.17). Catalysed by gluconolactonase: JRG66_11055.
- 6-Hydroxyhexanoic acid <=> Adipate semialdehyde. 6-Hydroxyhexanoic acid + NADP+ <=> Adipate semialdehyde + NADPH + H+ (R05231, EC 1.1.1.2). Catalysed by alcohol dehydrogenase (NADP+): JRG66_02390.
- LL-2,6-Diaminoheptanedioate <=> meso-2,6-Diaminoheptanedioate (R02735, EC 5.1.1.7). Catalysed by diaminopimelate epimerase: JRG66_00035.
- meso-2,6-Diaminoheptanedioate <=> L-Lysine. meso-2,6-Diaminoheptanedioate <=> L-Lysine + CO2 (R00451, EC 4.1.1.20). Catalysed by diaminopimelate decarboxylase: lysA (JRG66_12670).
- D-Allose 6-phosphate <=> D-Allulose 6-phosphate (R09030, EC 5.3.1.6). Catalysed by ribose 5-phosphate isomerase B: rpiB.
- 3-Hydroxy-3-(4-methylpent-3-en-1-yl)glutaryl-CoA <=> 7-Methyl-3-oxo-6-octenoyl-CoA. 3-Hydroxy-3-(4-methylpent-3-en-1-yl)glutaryl-CoA <=> 7-Methyl-3-oxo-6-octenoyl-CoA + Acetate (R08090, EC 4.1.3.4). Catalysed by hydroxymethylglutaryl-CoA lyase: JRG66_03675.
- 7-Methyl-3-oxo-6-octenoyl-CoA <=> 5-Methylhex-4-enoyl-CoA + Acetyl-CoA. 7-Methyl-3-oxo-6-octenoyl-CoA + CoA <=> 5-Methylhex-4-enoyl-CoA + Acetyl-CoA (R08091, EC 2.3.1.16). Catalysed by acetyl-CoA acyltransferase: JRG66_10830.
- 5-Methyl-3-oxo-4-hexenoyl-CoA <=> 3-Methylcrotonyl-CoA. 5-Methyl-3-oxo-4-hexenoyl-CoA + CoA <=> 3-Methylcrotonyl-CoA + Acetyl-CoA (R08095, EC 2.3.1.16). Catalysed by acetyl-CoA acyltransferase: JRG66_10830.
- O-Phospho-L-serine <=> 3-Phosphonooxypyruvate. O-Phospho-L-serine + 2-Oxoglutarate <=> 3-Phosphonooxypyruvate + L-Glutamate (R04173, EC 2.6.1.52). Catalysed by phosphoserine aminotransferase: serC (JRG66_14490).
- 2,3,4,5-Tetrahydrodipicolinate <=> (2S,4S)-4-Hydroxy-2,3,4,5-tetrahydrodipicolinate. 2,3,4,5-Tetrahydrodipicolinate + NAD+ + H2O <=> (2S,4S)-4-Hydroxy-2,3,4,5-tetrahydrodipicolinate + NADH + H+ (R04198, EC 1.17.1.8). Catalysed by 4-hydroxy-tetrahydrodipicolinate reductase: dapB (JRG66_12270).
- 2,3,4,5-Tetrahydrodipicolinate <=> (2S,4S)-4-Hydroxy-2,3,4,5-tetrahydrodipicolinate. 2,3,4,5-Tetrahydrodipicolinate + NADP+ + H2O <=> (2S,4S)-4-Hydroxy-2,3,4,5-tetrahydrodipicolinate + NADPH + H+ (R04199, EC 1.17.1.8). Catalysed by 4-hydroxy-tetrahydrodipicolinate reductase: dapB.
- 2,3,4,5-Tetrahydrodipicolinate <=> N-Succinyl-2-L-amino-6-oxoheptanedioate. Succinyl-CoA + 2,3,4,5-Tetrahydrodipicolinate + H2O <=> CoA + N-Succinyl-2-L-amino-6-oxoheptanedioate (R04365, EC 2.3.1.117). Catalysed by 2,3,4,5-tetrahydropyridine-2,6-dicarboxylate N-succinyltransferase: JRG66_12795.
- N-Succinyl-LL-2,6-diaminoheptanedioate <=> N-Succinyl-2-L-amino-6-oxoheptanedioate. N-Succinyl-LL-2,6-diaminoheptanedioate + 2-Oxoglutarate <=> N-Succinyl-2-L-amino-6-oxoheptanedioate + L-Glutamate (R04475, EC 2.6.1.17). Catalysed by acetylornithine/N-succinyldiaminopimelate aminotransferase: JRG66_01485, JRG66_01960.
- 3-Sulfocatechol <=> 2-Hydroxymuconate. 3-Sulfocatechol + Oxygen + H2O <=> 2-Hydroxymuconate + Sulfite (R07795, EC 1.13.11.2). Catalysed by catechol 2,3-dioxygenase: JRG66_13145.
- Chloroacetaldehyde <=> Chloroacetic acid. Chloroacetaldehyde + NAD+ + H2O <=> Chloroacetic acid + NADH + H+ (R05286, EC 1.2.1.3). Catalysed by aldehyde dehydrogenase (NAD+): JRG66_01515.
- trans-3-Chloroallyl aldehyde <=> trans-3-Chloroacrylic acid. trans-3-Chloroallyl aldehyde + H2O <=> trans-3-Chloroacrylic acid + 2 H+ (R05237, EC 1.2.1.3). Catalysed by aldehyde dehydrogenase (NAD+): JRG66_01515.
- cis-3-Chloroallyl aldehyde <=> cis-3-Chloroacrylic acid. cis-3-Chloroallyl aldehyde + H2O <=> cis-3-Chloroacrylic acid + 2 H+ (R05238, EC 1.2.1.3). Catalysed by aldehyde dehydrogenase (NAD+): JRG66_01515.
- 3-Vinylcatechol <=> 2-Hydroxy-6-oxoocta-2,4,7-trienoate. 3-Vinylcatechol + Oxygen <=> 2-Hydroxy-6-oxoocta-2,4,7-trienoate (R05404, EC 1.13.11.2). Catalysed by catechol 2,3-dioxygenase: JRG66_13145.
- Benzoylacetyl-CoA <=> Benzoyl-CoA. Benzoylacetyl-CoA + CoA <=> Benzoyl-CoA + Acetyl-CoA (R05506, EC 2.3.1.16). Catalysed by acetyl-CoA acyltransferase: JRG66_10830.
- 4-Chlorocatechol <=> 5-Chloro-2-hydroxymuconic semialdehyde. 4-Chlorocatechol + Oxygen <=> 5-Chloro-2-hydroxymuconic semialdehyde (R05406, EC 1.13.11.2). Catalysed by catechol 2,3-dioxygenase: JRG66_13145.
- D-Mannonate <=> 2-Dehydro-3-deoxy-D-gluconate. D-Mannonate <=> 2-Dehydro-3-deoxy-D-gluconate + H2O (R05606, EC 4.2.1.8). Catalysed by mannonate dehydratase: uxuA (JRG66_03050), uxuA (JRG66_04090).
- 2-Phenylacetamide <=> Phenylacetic acid. 2-Phenylacetamide + H2O <=> Phenylacetic acid + Ammonia (R02540, EC 3.5.1.4). Catalysed by amidase: JRG66_12535.
- Benzamide <=> Benzoate. Benzamide + H2O <=> Benzoate + Ammonia (R05590, EC 3.5.1.4). Catalysed by amidase: JRG66_12535.
- L-Fucono-1,5-lactone <=> L-Fuconate. L-Fucono-1,5-lactone + H2O <=> L-Fuconate (R10689, EC 3.1.1.120). Catalysed by L-fucono-1,5-lactonase: JRG66_03540, JRG66_07435.
- beta-L-Fucopyranose <=> L-Fucono-1,5-lactone. beta-L-Fucopyranose + NADP+ <=> L-Fucono-1,5-lactone + NADPH + H+ (R13105, EC 1.1.1.435). Catalysed by L-fucose dehydrogenase: JRG66_07450.
- 3,24-Dioxocholest-4-en-26-oyl-CoA <=> 3-Oxochol-4-en-24-oyl-CoA. 3,24-Dioxocholest-4-en-26-oyl-CoA + CoA <=> 3-Oxochol-4-en-24-oyl-CoA + Propanoyl-CoA (R13467, EC 2.3.1.16). Catalysed by acetyl-CoA acyltransferase: JRG66_10830.
- 3,22-Dioxochol-4-en-24-oyl-CoA <=> 3-Oxopregnene-20-carboxyl-CoA. 3,22-Dioxochol-4-en-24-oyl-CoA + CoA <=> 3-Oxopregnene-20-carboxyl-CoA + Acetyl-CoA (R13471, EC 2.3.1.16). Catalysed by acetyl-CoA acyltransferase: JRG66_10830.
- 3-[(3aS,4S,5R,7aS)-5-Hydroxy-7a-methyl-1-oxooctahydro-1H-inden-4-yl]-3-oxopropanoyl-CoA <=> (3aS,4S,5R,7aS)-5-Hydroxy-7a-methyl-1-oxooctahydro-1H-indene-4-carboxyl-CoA + Acetyl-CoA. 3-[(3aS,4S,5R,7aS)-5-Hydroxy-7a-methyl-1-oxooctahydro-1H-inden-4-yl]-3-oxopropanoyl-CoA + CoA <=> (3aS,4S,5R,7aS)-5-Hydroxy-7a-methyl-1-oxooctahydro-1H-indene-4-carboxyl-CoA + Acetyl-CoA (R13479, EC 2.3.1.16). Catalysed by acetyl-CoA acyltransferase: JRG66_10830.
- 9-Carboxy-6-methyl-3,7-dioxononanoyl-CoA <=> 7-Carboxy-4-methyl-5-oxoheptanoyl-CoA. 9-Carboxy-6-methyl-3,7-dioxononanoyl-CoA + CoA <=> 7-Carboxy-4-methyl-5-oxoheptanoyl-CoA + Acetyl-CoA (R13483, EC 2.3.1.16). Catalysed by acetyl-CoA acyltransferase: JRG66_10830.

Other genes on the map
- JRG66_07460: L-rhamnose mutarotase [K29028; EC 5.1.3.29]

Modules complete in this genome
- Pentose phosphate pathway, non-oxidative phase, fructose-6P => ribose-5P (M00007)
- Phosphate acetyltransferase-acetate kinase pathway, acetyl-CoA => acetate (M00579)
- CAM (Crassulacean acid metabolism), dark (M00168)
